Reactions with no subsystem in Zea mays (part 67 of 94)
Subsystem of v1 (niazchebuet/mazie_CH), a genome-scale metabolic model of Zea mays. It holds 2256 reactions and 3193 genes.

- Malonyl-[Acyl-Carrier Protein] + Eicosanoyl-CoA ⇌ CO2 + CoA + 3-Oxo-Behenoyl-Acps in the  Mesophyll cytosol. MR00822[d], encoded by LOC100280787 or LOC100279707 or LOC100280787 or LOC103638222 or LOC100280787 or LOC542018 or LOC100280787 or GRMZM2G111677 or LOC100280787 or LOC100286138 or LOC100280787 or LOC100286138 or LOC100280787 or LOC100383498 or LOC100280787 or LOC100285592 or LOC100280787 or AC233893.1_FGP003 or LOC100280787 or LOC103640425 or LOC100280787 or LOC100501899 or LOC100280787 or LOC100191621 or LOC100280787 or LOC100283134 or LOC100280787 or LOC100280304 or LOC100280787 or LOC100279917 or LOC100280787 or LOC100382314 or LOC100280787 or LOC100382638 or LOC100280787 or LOC103630762 or LOC100280787 or LOC100192519 or LOC100280787 or LOC100274137 or LOC100280787 or LOC100285225 or LOC100280787 or LOC100501504 or LOC100280787 or LOC100191738 or LOC100280787 or LOC100272813 or LOC100280787 or LOC100283095 or LOC100280787 or LOC100280714 or LOC100280787 or LOC100193451 or LOC100280787 or LOC100283031 or LOC100280787 or LOC100191595 or LOC100280787 or LOC103633519 or LOC100280787 or LOC100281769 or LOC100280787 or LOC100286157 or LOC100280787 or LOC100284244 or LOC100280787 or LOC100281789 or LOC100279707 or LOC103638222 or LOC100279707 or LOC542018 or LOC100279707 or GRMZM2G111677 or LOC100279707 or LOC100286138 or LOC100279707 or LOC100286138 or LOC100279707 or LOC100383498 or LOC100279707 or LOC100285592 or LOC100279707 or AC233893.1_FGP003 or LOC100279707 or LOC103640425 or LOC100279707 or LOC100501899 or LOC100279707 or LOC100191621 or LOC100279707 or LOC100283134 or LOC100279707 or LOC100280304 or LOC100279707 or LOC100279917 or LOC100279707 or LOC100382314 or LOC100279707 or LOC100382638 or LOC100279707 or LOC103630762 or LOC100279707 or LOC100192519 or LOC100279707 or LOC100274137 or LOC100279707 or LOC100285225 or LOC100279707 or LOC100501504 or LOC100279707 or LOC100191738 or LOC100279707 or LOC100272813 or LOC100279707 or LOC100283095 or LOC100279707 or LOC100280714 or LOC100279707 or LOC100193451 or LOC100279707 or LOC100283031 or LOC100279707 or LOC100191595 or LOC100279707 or LOC103633519 or LOC100279707 or LOC100281769 or LOC100279707 or LOC100286157 or LOC100279707 or LOC100284244 or LOC100279707 or LOC100281789 or LOC103638222 or LOC542018 or LOC103638222 or GRMZM2G111677 or LOC103638222 or LOC100286138 or LOC103638222 or LOC100286138 or LOC103638222 or LOC100383498 or LOC103638222 or LOC100285592 or LOC103638222 or AC233893.1_FGP003 or LOC103638222 or LOC103640425 or LOC103638222 or LOC100501899 or LOC103638222 or LOC100191621 or LOC103638222 or LOC100283134 or LOC103638222 or LOC100280304 or LOC103638222 or LOC100279917 or LOC103638222 or LOC100382314 or LOC103638222 or LOC100382638 or LOC103638222 or LOC103630762 or LOC103638222 or LOC100192519 or LOC103638222 or LOC100274137 or LOC103638222 or LOC100285225 or LOC103638222 or LOC100501504 or LOC103638222 or LOC100191738 or LOC103638222 or LOC100272813 or LOC103638222 or LOC100283095 or LOC103638222 or LOC100280714 or LOC103638222 or LOC100193451 or LOC103638222 or LOC100283031 or LOC103638222 or LOC100191595 or LOC103638222 or LOC103633519 or LOC103638222 or LOC100281769 or LOC103638222 or LOC100286157 or LOC103638222 or LOC100284244 or LOC103638222 or LOC100281789 or LOC542018 or GRMZM2G111677 or LOC542018 or LOC100286138 or LOC542018 or LOC100286138 or LOC542018 or LOC100383498 or LOC542018 or LOC100285592 or LOC542018 or AC233893.1_FGP003 or LOC542018 or LOC103640425 or LOC542018 or LOC100501899 or LOC542018 or LOC100191621 or LOC542018 or LOC100283134 or LOC542018 or LOC100280304 or LOC542018 or LOC100279917 or LOC542018 or LOC100382314 or LOC542018 or LOC100382638 or LOC542018 or LOC103630762 or LOC542018 or LOC100192519 or LOC542018 or LOC100274137 or LOC542018 or LOC100285225 or LOC542018 or LOC100501504 or LOC542018 or LOC100191738 or LOC542018 or LOC100272813 or LOC542018 or LOC100283095 or LOC542018 or LOC100280714 or LOC542018 or LOC100193451 or LOC542018 or LOC100283031 or LOC542018 or LOC100191595 or LOC542018 or LOC103633519 or LOC542018 or LOC100281769 or LOC542018 or LOC100286157 or LOC542018 or LOC100284244 or LOC542018 or LOC100281789 or GRMZM2G111677 or LOC100286138 or GRMZM2G111677 or LOC100286138 or GRMZM2G111677 or LOC100383498 or GRMZM2G111677 or LOC100285592 or GRMZM2G111677 or AC233893.1_FGP003 or GRMZM2G111677 or LOC103640425 or GRMZM2G111677 or LOC100501899 or GRMZM2G111677 or LOC100191621 or GRMZM2G111677 or LOC100283134 or GRMZM2G111677 or LOC100280304 or GRMZM2G111677 or LOC100279917 or GRMZM2G111677 or LOC100382314 or GRMZM2G111677 or LOC100382638 or GRMZM2G111677 or LOC103630762 or GRMZM2G111677 or LOC100192519 or GRMZM2G111677 or LOC100274137 or GRMZM2G111677 or LOC100285225 or GRMZM2G111677 or LOC100501504 or GRMZM2G111677 or LOC100191738 or GRMZM2G111677 or LOC100272813 or GRMZM2G111677 or LOC100283095 or GRMZM2G111677 or LOC100280714 or GRMZM2G111677 or LOC100193451 or GRMZM2G111677 or LOC100283031 or GRMZM2G111677 or LOC100191595 or GRMZM2G111677 or LOC103633519 or GRMZM2G111677 or LOC100281769 or GRMZM2G111677 or LOC100286157 or GRMZM2G111677 or LOC100284244 or GRMZM2G111677 or LOC100281789 or LOC100286138 or LOC100286138 or LOC100286138 or LOC100383498 or LOC100286138 or LOC100285592 or LOC100286138 or AC233893.1_FGP003 or LOC100286138 or LOC103640425 or LOC100286138 or LOC100501899 or LOC100286138 or LOC100191621 or LOC100286138 or LOC100283134 or LOC100286138 or LOC100280304 or LOC100286138 or LOC100279917 or LOC100286138 or LOC100382314 or LOC100286138 or LOC100382638 or LOC100286138 or LOC103630762 or LOC100286138 or LOC100192519 or LOC100286138 or LOC100274137 or LOC100286138 or LOC100285225 or LOC100286138 or LOC100501504 or LOC100286138 or LOC100191738 or LOC100286138 or LOC100272813 or LOC100286138 or LOC100283095 or LOC100286138 or LOC100280714 or LOC100286138 or LOC100193451 or LOC100286138 or LOC100283031 or LOC100286138 or LOC100191595 or LOC100286138 or LOC103633519 or LOC100286138 or LOC100281769 or LOC100286138 or LOC100286157 or LOC100286138 or LOC100284244 or LOC100286138 or LOC100281789 or LOC100286138 or LOC100383498 or LOC100286138 or LOC100285592 or LOC100286138 or AC233893.1_FGP003 or LOC100286138 or LOC103640425 or LOC100286138 or LOC100501899 or LOC100286138 or LOC100191621 or LOC100286138 or LOC100283134 or LOC100286138 or LOC100280304 or LOC100286138 or LOC100279917 or LOC100286138 or LOC100382314 or LOC100286138 or LOC100382638 or LOC100286138 or LOC103630762 or LOC100286138 or LOC100192519 or LOC100286138 or LOC100274137 or LOC100286138 or LOC100285225 or LOC100286138 or LOC100501504 or LOC100286138 or LOC100191738 or LOC100286138 or LOC100272813 or LOC100286138 or LOC100283095 or LOC100286138 or LOC100280714 or LOC100286138 or LOC100193451 or LOC100286138 or LOC100283031 or LOC100286138 or LOC100191595 or LOC100286138 or LOC103633519 or LOC100286138 or LOC100281769 or LOC100286138 or LOC100286157 or LOC100286138 or LOC100284244 or LOC100286138 or LOC100281789 or LOC100383498 or LOC100285592 or LOC100383498 or AC233893.1_FGP003 or LOC100383498 or LOC103640425 or LOC100383498 or LOC100501899 or LOC100383498 or LOC100191621 or LOC100383498 or LOC100283134 or LOC100383498 or LOC100280304 or LOC100383498 or LOC100279917 or LOC100383498 or LOC100382314 or LOC100383498 or LOC100382638 or LOC100383498 or LOC103630762 or LOC100383498 or LOC100192519 or LOC100383498 or LOC100274137 or LOC100383498 or LOC100285225 or LOC100383498 or LOC100501504 or LOC100383498 or LOC100191738 or LOC100383498 or LOC100272813 or LOC100383498 or LOC100283095 or LOC100383498 or LOC100280714 or LOC100383498 or LOC100193451 or LOC100383498 or LOC100283031 or LOC100383498 or LOC100191595 or LOC100383498 or LOC103633519 or LOC100383498 or LOC100281769 or LOC100383498 or LOC100286157 or LOC100383498 or LOC100284244 or LOC100383498 or LOC100281789 or LOC100285592 or AC233893.1_FGP003 or LOC100285592 or LOC103640425 or LOC100285592 or LOC100501899 or LOC100285592 or LOC100191621 or LOC100285592 or LOC100283134 or LOC100285592 or LOC100280304 or LOC100285592 or LOC100279917 or LOC100285592 or LOC100382314 or LOC100285592 or LOC100382638 or LOC100285592 or LOC103630762 or LOC100285592 or LOC100192519 or LOC100285592 or LOC100274137 or LOC100285592 or LOC100285225 or LOC100285592 or LOC100501504 or LOC100285592 or LOC100191738 or LOC100285592 or LOC100272813 or LOC100285592 or LOC100283095 or LOC100285592 or LOC100280714 or LOC100285592 or LOC100193451 or LOC100285592 or LOC100283031 or LOC100285592 or LOC100191595 or LOC100285592 or LOC103633519 or LOC100285592 or LOC100281769 or LOC100285592 or LOC100286157 or LOC100285592 or LOC100284244 or LOC100285592 or LOC100281789 or AC233893.1_FGP003 or LOC103640425 or AC233893.1_FGP003 or LOC100501899 or AC233893.1_FGP003 or LOC100191621 or AC233893.1_FGP003 or LOC100283134 or AC233893.1_FGP003 or LOC100280304 or AC233893.1_FGP003 or LOC100279917 or AC233893.1_FGP003 or LOC100382314 or AC233893.1_FGP003 or LOC100382638 or AC233893.1_FGP003 or LOC103630762 or AC233893.1_FGP003 or LOC100192519 or AC233893.1_FGP003 or LOC100274137 or AC233893.1_FGP003 or LOC100285225 or AC233893.1_FGP003 or LOC100501504 or AC233893.1_FGP003 or LOC100191738 or AC233893.1_FGP003 or LOC100272813 or AC233893.1_FGP003 or LOC100283095 or AC233893.1_FGP003 or LOC100280714 or AC233893.1_FGP003 or LOC100193451 or AC233893.1_FGP003 or LOC100283031 or AC233893.1_FGP003 or LOC100191595 or AC233893.1_FGP003 or LOC103633519 or AC233893.1_FGP003 or LOC100281769 or AC233893.1_FGP003 or LOC100286157 or AC233893.1_FGP003 or LOC100284244 or AC233893.1_FGP003 or LOC100281789 or LOC103640425 or LOC100501899 or LOC103640425 or LOC100191621 or LOC103640425 or LOC100283134 or LOC103640425 or LOC100280304 or LOC103640425 or LOC100279917 or LOC103640425 or LOC100382314 or LOC103640425 or LOC100382638 or LOC103640425 or LOC103630762 or LOC103640425 or LOC100192519 or LOC103640425 or LOC100274137 or LOC103640425 or LOC100285225 or LOC103640425 or LOC100501504 or LOC103640425 or LOC100191738 or LOC103640425 or LOC100272813 or LOC103640425 or LOC100283095 or LOC103640425 or LOC100280714 or LOC103640425 or LOC100193451 or LOC103640425 or LOC100283031 or LOC103640425 or LOC100191595 or LOC103640425 or LOC103633519 or LOC103640425 or LOC100281769 or LOC103640425 or LOC100286157 or LOC103640425 or LOC100284244 or LOC103640425 or LOC100281789 or LOC100501899 or LOC100191621 or LOC100501899 or LOC100283134 or LOC100501899 or LOC100280304 or LOC100501899 or LOC100279917 or LOC100501899 or LOC100382314 or LOC100501899 or LOC100382638 or LOC100501899 or LOC103630762 or LOC100501899 or LOC100192519 or LOC100501899 or LOC100274137 or LOC100501899 or LOC100285225 or LOC100501899 or LOC100501504 or LOC100501899 or LOC100191738 or LOC100501899 or LOC100272813 or LOC100501899 or LOC100283095 or LOC100501899 or LOC100280714 or LOC100501899 or LOC100193451 or LOC100501899 or LOC100283031 or LOC100501899 or LOC100191595 or LOC100501899 or LOC103633519 or LOC100501899 or LOC100281769 or LOC100501899 or LOC100286157 or LOC100501899 or LOC100284244 or LOC100501899 or LOC100281789 or LOC100191621 or LOC100283134 or LOC100191621 or LOC100280304 or LOC100191621 or LOC100279917 or LOC100191621 or LOC100382314 or LOC100191621 or LOC100382638 or LOC100191621 or LOC103630762 or LOC100191621 or LOC100192519 or LOC100191621 or LOC100274137 or LOC100191621 or LOC100285225 or LOC100191621 or LOC100501504 or LOC100191621 or LOC100191738 or LOC100191621 or LOC100272813 or LOC100191621 or LOC100283095 or LOC100191621 or LOC100280714 or LOC100191621 or LOC100193451 or LOC100191621 or LOC100283031 or LOC100191621 or LOC100191595 or LOC100191621 or LOC103633519 or LOC100191621 or LOC100281769 or LOC100191621 or LOC100286157 or LOC100191621 or LOC100284244 or LOC100191621 or LOC100281789 or LOC100283134 or LOC100280304 or LOC100283134 or LOC100279917 or LOC100283134 or LOC100382314 or LOC100283134 or LOC100382638 or LOC100283134 or LOC103630762 or LOC100283134 or LOC100192519 or LOC100283134 or LOC100274137 or LOC100283134 or LOC100285225 or LOC100283134 or LOC100501504 or LOC100283134 or LOC100191738 or LOC100283134 or LOC100272813 or LOC100283134 or LOC100283095 or LOC100283134 or LOC100280714 or LOC100283134 or LOC100193451 or LOC100283134 or LOC100283031 or LOC100283134 or LOC100191595 or LOC100283134 or LOC103633519 or LOC100283134 or LOC100281769 or LOC100283134 or LOC100286157 or LOC100283134 or LOC100284244 or LOC100283134 or LOC100281789 or LOC100280304 or LOC100279917 or LOC100280304 or LOC100382314 or LOC100280304 or LOC100382638 or LOC100280304 or LOC103630762 or LOC100280304 or LOC100192519 or LOC100280304 or LOC100274137 or LOC100280304 or LOC100285225 or LOC100280304 or LOC100501504 or LOC100280304 or LOC100191738 or LOC100280304 or LOC100272813 or LOC100280304 or LOC100283095 or LOC100280304 or LOC100280714 or LOC100280304 or LOC100193451 or LOC100280304 or LOC100283031 or LOC100280304 or LOC100191595 or LOC100280304 or LOC103633519 or LOC100280304 or LOC100281769 or LOC100280304 or LOC100286157 or LOC100280304 or LOC100284244 or LOC100280304 or LOC100281789 or LOC100279917 or LOC100382314 or LOC100279917 or LOC100382638 or LOC100279917 or LOC103630762 or LOC100279917 or LOC100192519 or LOC100279917 or LOC100274137 or LOC100279917 or LOC100285225 or LOC100279917 or LOC100501504 or LOC100279917 or LOC100191738 or LOC100279917 or LOC100272813 or LOC100279917 or LOC100283095 or LOC100279917 or LOC100280714 or LOC100279917 or LOC100193451 or LOC100279917 or LOC100283031 or LOC100279917 or LOC100191595 or LOC100279917 or LOC103633519 or LOC100279917 or LOC100281769 or LOC100279917 or LOC100286157 or LOC100279917 or LOC100284244 or LOC100279917 or LOC100281789 or LOC100382314 or LOC100382638 or LOC100382314 or LOC103630762 or LOC100382314 or LOC100192519 or LOC100382314 or LOC100274137 or LOC100382314 or LOC100285225 or LOC100382314 or LOC100501504 or LOC100382314 or LOC100191738 or LOC100382314 or LOC100272813 or LOC100382314 or LOC100283095 or LOC100382314 or LOC100280714 or LOC100382314 or LOC100193451 or LOC100382314 or LOC100283031 or LOC100382314 or LOC100191595 or LOC100382314 or LOC103633519 or LOC100382314 or LOC100281769 or LOC100382314 or LOC100286157 or LOC100382314 or LOC100284244 or LOC100382314 or LOC100281789 or LOC100382638 or LOC103630762 or LOC100382638 or LOC100192519 or LOC100382638 or LOC100274137 or LOC100382638 or LOC100285225 or LOC100382638 or LOC100501504 or LOC100382638 or LOC100191738 or LOC100382638 or LOC100272813 or LOC100382638 or LOC100283095 or LOC100382638 or LOC100280714 or LOC100382638 or LOC100193451 or LOC100382638 or LOC100283031 or LOC100382638 or LOC100191595 or LOC100382638 or LOC103633519 or LOC100382638 or LOC100281769 or LOC100382638 or LOC100286157 or LOC100382638 or LOC100284244 or LOC100382638 or LOC100281789 or LOC103630762 or LOC100192519 or LOC103630762 or LOC100274137 or LOC103630762 or LOC100285225 or LOC103630762 or LOC100501504 or LOC103630762 or LOC100191738 or LOC103630762 or LOC100272813 or LOC103630762 or LOC100283095 or LOC103630762 or LOC100280714 or LOC103630762 or LOC100193451 or LOC103630762 or LOC100283031 or LOC103630762 or LOC100191595 or LOC103630762 or LOC103633519 or LOC103630762 or LOC100281769 or LOC103630762 or LOC100286157 or LOC103630762 or LOC100284244 or LOC103630762 or LOC100281789 or LOC100192519 or LOC100274137 or LOC100192519 or LOC100285225 or LOC100192519 or LOC100501504 or LOC100192519 or LOC100191738 or LOC100192519 or LOC100272813 or LOC100192519 or LOC100283095 or LOC100192519 or LOC100280714 or LOC100192519 or LOC100193451 or LOC100192519 or LOC100283031 or LOC100192519 or LOC100191595 or LOC100192519 or LOC103633519 or LOC100192519 or LOC100281769 or LOC100192519 or LOC100286157 or LOC100192519 or LOC100284244 or LOC100192519 or LOC100281789 or LOC100274137 or LOC100285225 or LOC100274137 or LOC100501504 or LOC100274137 or LOC100191738 or LOC100274137 or LOC100272813 or LOC100274137 or LOC100283095 or LOC100274137 or LOC100280714 or LOC100274137 or LOC100193451 or LOC100274137 or LOC100283031 or LOC100274137 or LOC100191595 or LOC100274137 or LOC103633519 or LOC100274137 or LOC100281769 or LOC100274137 or LOC100286157 or LOC100274137 or LOC100284244 or LOC100274137 or LOC100281789 or LOC100285225 or LOC100501504 or LOC100285225 or LOC100191738 or LOC100285225 or LOC100272813 or LOC100285225 or LOC100283095 or LOC100285225 or LOC100280714 or LOC100285225 or LOC100193451 or LOC100285225 or LOC100283031 or LOC100285225 or LOC100191595 or LOC100285225 or LOC103633519 or LOC100285225 or LOC100281769 or LOC100285225 or LOC100286157 or LOC100285225 or LOC100284244 or LOC100285225 or LOC100281789 or LOC100501504 or LOC100191738 or LOC100501504 or LOC100272813 or LOC100501504 or LOC100283095 or LOC100501504 or LOC100280714 or LOC100501504 or LOC100193451 or LOC100501504 or LOC100283031 or LOC100501504 or LOC100191595 or LOC100501504 or LOC103633519 or LOC100501504 or LOC100281769 or LOC100501504 or LOC100286157 or LOC100501504 or LOC100284244 or LOC100501504 or LOC100281789 or LOC100191738 or LOC100272813 or LOC100191738 or LOC100283095 or LOC100191738 or LOC100280714 or LOC100191738 or LOC100193451 or LOC100191738 or LOC100283031 or LOC100191738 or LOC100191595 or LOC100191738 or LOC103633519 or LOC100191738 or LOC100281769 or LOC100191738 or LOC100286157 or LOC100191738 or LOC100284244 or LOC100191738 or LOC100281789 or LOC100272813 or LOC100283095 or LOC100272813 or LOC100280714 or LOC100272813 or LOC100193451 or LOC100272813 or LOC100283031 or LOC100272813 or LOC100191595 or LOC100272813 or LOC103633519 or LOC100272813 or LOC100281769 or LOC100272813 or LOC100286157 or LOC100272813 or LOC100284244 or LOC100272813 or LOC100281789 or LOC100283095 or LOC100280714 or LOC100283095 or LOC100193451 or LOC100283095 or LOC100283031 or LOC100283095 or LOC100191595 or LOC100283095 or LOC103633519 or LOC100283095 or LOC100281769 or LOC100283095 or LOC100286157 or LOC100283095 or LOC100284244 or LOC100283095 or LOC100281789 or LOC100280714 or LOC100193451 or LOC100280714 or LOC100283031 or LOC100280714 or LOC100191595 or LOC100280714 or LOC103633519 or LOC100280714 or LOC100281769 or LOC100280714 or LOC100286157 or LOC100280714 or LOC100284244 or LOC100280714 or LOC100281789 or LOC100193451 or LOC100283031 or LOC100193451 or LOC100191595 or LOC100193451 or LOC103633519 or LOC100193451 or LOC100281769 or LOC100193451 or LOC100286157 or LOC100193451 or LOC100284244 or LOC100193451 or LOC100281789 or LOC100283031 or LOC100191595 or LOC100283031 or LOC103633519 or LOC100283031 or LOC100281769 or LOC100283031 or LOC100286157 or LOC100283031 or LOC100284244 or LOC100283031 or LOC100281789 or LOC100191595 or LOC103633519 or LOC100191595 or LOC100281769 or LOC100191595 or LOC100286157 or LOC100191595 or LOC100284244 or LOC100191595 or LOC100281789 or LOC103633519 or LOC100281769 or LOC103633519 or LOC100286157 or LOC103633519 or LOC100284244 or LOC103633519 or LOC100281789 or LOC100281769 or LOC100286157 or LOC100281769 or LOC100284244 or LOC100281769 or LOC100281789 or LOC100286157 or LOC100284244 or LOC100286157 or LOC100281789 or LOC100284244 or LOC100281789.
- NADPH + 3-Oxo-Behenoyl-Acps ⇌ NADP + R-3-Hydroxybehenoyl-Acps in the  Mesophyll cytosol. MR00784[d], encoded by LOC100273168 or LOC100272980 or LOC100273168 or LOC100272980 or LOC100273168 or LOC100274506 or LOC100273168 or LOC103646607 or LOC100272980 or LOC100272980 or LOC100272980 or LOC100274506 or LOC100272980 or LOC103646607 or LOC100272980 or LOC100274506 or LOC100272980 or LOC103646607 or LOC100274506 or LOC103646607.
- NADH + Trans-D2-Cis-Cis-D7-25-C44-3-Acps ⇌ NAD + Cis-Cis-D7-25-C44-2-Acps in the  Bundle sheath cytosol. MR00823[c], encoded by LOC100192829 or LOC100193519 or LOC100192829 or GRMZM2G125052 or LOC100193519 or GRMZM2G125052.
- NADH + Trans-D2-Cis-Cis-D7-25-C44-3-Acps ⇌ NAD + Cis-Cis-D7-25-C44-2-Acps in the  Mesophyll cytosol. MR00823[d], encoded by LOC100192829 or LOC100193519 or LOC100192829 or GRMZM2G125052 or LOC100193519 or GRMZM2G125052.
- NADH + Trans-D2-Cis-Cis-D19-37-C56-3-Acps ⇌ NAD + Cis-Cis-D19-37-C56-2-Acps in the  Bundle sheath cytosol. MR00825[c], encoded by LOC100192829 or LOC100193519 or LOC100192829 or GRMZM2G125052 or LOC100193519 or GRMZM2G125052.
- NADH + Trans-D2-Cis-Cis-D19-37-C56-3-Acps ⇌ NAD + Cis-Cis-D19-37-C56-2-Acps in the  Mesophyll cytosol. MR00825[d], encoded by LOC100192829 or LOC100193519 or LOC100192829 or GRMZM2G125052 or LOC100193519 or GRMZM2G125052.
- NADPH + Cis-Cis-D15-27-3-Oxo-C46-2-Acps ⇌ NADP + Cis-Cis-D15-27-3-Hydroxyc46-2-Acps in the  Bundle sheath cytosol. MR00826[c], encoded by LOC100273168 or LOC100272980 or LOC100273168 or LOC100272980 or LOC100273168 or LOC100274506 or LOC100273168 or LOC103646607 or LOC100272980 or LOC100272980 or LOC100272980 or LOC100274506 or LOC100272980 or LOC103646607 or LOC100272980 or LOC100274506 or LOC100272980 or LOC103646607 or LOC100274506 or LOC103646607.
- NADPH + Cis-Cis-D15-27-3-Oxo-C46-2-Acps ⇌ NADP + Cis-Cis-D15-27-3-Hydroxyc46-2-Acps in the  Mesophyll cytosol. MR00826[d], encoded by LOC100273168 or LOC100272980 or LOC100273168 or LOC100272980 or LOC100273168 or LOC100274506 or LOC100273168 or LOC103646607 or LOC100272980 or LOC100272980 or LOC100272980 or LOC100274506 or LOC100272980 or LOC103646607 or LOC100272980 or LOC100274506 or LOC100272980 or LOC103646607 or LOC100274506 or LOC103646607.
- NADH + Trans-D2-Cis-Cis-D9-21-C40-3-Acps ⇌ NAD + Cis-Cis-D9-21-C40-2-Acps in the  Bundle sheath cytosol. MR00827[c], encoded by LOC100192829 or LOC100193519 or LOC100192829 or GRMZM2G125052 or LOC100193519 or GRMZM2G125052.
- NADH + Trans-D2-Cis-Cis-D9-21-C40-3-Acps ⇌ NAD + Cis-Cis-D9-21-C40-2-Acps in the  Mesophyll cytosol. MR00827[d], encoded by LOC100192829 or LOC100193519 or LOC100192829 or GRMZM2G125052 or LOC100193519 or GRMZM2G125052.
- NADH + Trans-D2-Cis-Cis-D15-27-C46-3-Acps ⇌ NAD + Cis-Cis-D15-27-C46-2-Acps in the  Bundle sheath cytosol. MR00828[c], encoded by LOC100192829 or LOC100193519 or LOC100192829 or GRMZM2G125052 or LOC100193519 or GRMZM2G125052.
- NADH + Trans-D2-Cis-Cis-D15-27-C46-3-Acps ⇌ NAD + Cis-Cis-D15-27-C46-2-Acps in the  Mesophyll cytosol. MR00828[d], encoded by LOC100192829 or LOC100193519 or LOC100192829 or GRMZM2G125052 or LOC100193519 or GRMZM2G125052.
- NADPH + Cis-Cis-D9-27-3-Oxo-C46-2-Acps ⇌ NADP + Cis-Cis-D9-27-3-Hydroxyc46-2-Acps in the  Bundle sheath cytosol. MR00829[c], encoded by LOC100273168 or LOC100272980 or LOC100273168 or LOC100272980 or LOC100273168 or LOC100274506 or LOC100273168 or LOC103646607 or LOC100272980 or LOC100272980 or LOC100272980 or LOC100274506 or LOC100272980 or LOC103646607 or LOC100272980 or LOC100274506 or LOC100272980 or LOC103646607 or LOC100274506 or LOC103646607.
- NADPH + Cis-Cis-D9-27-3-Oxo-C46-2-Acps ⇌ NADP + Cis-Cis-D9-27-3-Hydroxyc46-2-Acps in the  Mesophyll cytosol. MR00829[d], encoded by LOC100273168 or LOC100272980 or LOC100273168 or LOC100272980 or LOC100273168 or LOC100274506 or LOC100273168 or LOC103646607 or LOC100272980 or LOC100272980 or LOC100272980 or LOC100274506 or LOC100272980 or LOC103646607 or LOC100272980 or LOC100274506 or LOC100272980 or LOC103646607 or LOC100274506 or LOC103646607.
- NADPH + Cis-Cis-D21-39-3-Oxo-C58-2-Acps ⇌ NADP + Cis-Cis-D21-39-3-Hydroxyc58-2-Acps in the  Bundle sheath cytosol. MR00830[c], encoded by LOC100273168 or LOC100272980 or LOC100273168 or LOC100272980 or LOC100273168 or LOC100274506 or LOC100273168 or LOC103646607 or LOC100272980 or LOC100272980 or LOC100272980 or LOC100274506 or LOC100272980 or LOC103646607 or LOC100272980 or LOC100274506 or LOC100272980 or LOC103646607 or LOC100274506 or LOC103646607.
- NADPH + Cis-Cis-D21-39-3-Oxo-C58-2-Acps ⇌ NADP + Cis-Cis-D21-39-3-Hydroxyc58-2-Acps in the  Mesophyll cytosol. MR00830[d], encoded by LOC100273168 or LOC100272980 or LOC100273168 or LOC100272980 or LOC100273168 or LOC100274506 or LOC100273168 or LOC103646607 or LOC100272980 or LOC100272980 or LOC100272980 or LOC100274506 or LOC100272980 or LOC103646607 or LOC100272980 or LOC100274506 or LOC100272980 or LOC103646607 or LOC100274506 or LOC103646607.
- NADPH + Cis-Cis-D11-23-3-Oxo-C42-2-Acps ⇌ NADP + Cis-Cis-D11-23-3-Hydroxyc42-2-Acps in the  Bundle sheath cytosol. MR00831[c], encoded by LOC100273168 or LOC100272980 or LOC100273168 or LOC100272980 or LOC100273168 or LOC100274506 or LOC100273168 or LOC103646607 or LOC100272980 or LOC100272980 or LOC100272980 or LOC100274506 or LOC100272980 or LOC103646607 or LOC100272980 or LOC100274506 or LOC100272980 or LOC103646607 or LOC100274506 or LOC103646607.
- NADPH + Cis-Cis-D11-23-3-Oxo-C42-2-Acps ⇌ NADP + Cis-Cis-D11-23-3-Hydroxyc42-2-Acps in the  Mesophyll cytosol. MR00831[d], encoded by LOC100273168 or LOC100272980 or LOC100273168 or LOC100272980 or LOC100273168 or LOC100274506 or LOC100273168 or LOC103646607 or LOC100272980 or LOC100272980 or LOC100272980 or LOC100274506 or LOC100272980 or LOC103646607 or LOC100272980 or LOC100274506 or LOC100272980 or LOC103646607 or LOC100274506 or LOC103646607.
- NADH + Trans-D2-Cis-Cis-D21-39-C58-3-Acps ⇌ NAD + Cis-Cis-D21-39-C58-2-Acps in the  Bundle sheath cytosol. MR00832[c], encoded by LOC100192829 or LOC100193519 or LOC100192829 or GRMZM2G125052 or LOC100193519 or GRMZM2G125052.
- NADH + Trans-D2-Cis-Cis-D21-39-C58-3-Acps ⇌ NAD + Cis-Cis-D21-39-C58-2-Acps in the  Mesophyll cytosol. MR00832[d], encoded by LOC100192829 or LOC100193519 or LOC100192829 or GRMZM2G125052 or LOC100193519 or GRMZM2G125052.
- NADH + Trans-D2-Cis-Cis-D9-27-C46-3-Acps ⇌ NAD + Cis-Cis-D9-27-C46-2-Acps in the  Bundle sheath cytosol. MR00833[c], encoded by LOC100192829 or LOC100193519 or LOC100192829 or GRMZM2G125052 or LOC100193519 or GRMZM2G125052.
- NADH + Trans-D2-Cis-Cis-D9-27-C46-3-Acps ⇌ NAD + Cis-Cis-D9-27-C46-2-Acps in the  Mesophyll cytosol. MR00833[d], encoded by LOC100192829 or LOC100193519 or LOC100192829 or GRMZM2G125052 or LOC100193519 or GRMZM2G125052.
- NADPH + Cis-Cis-D17-29-3-Oxo-C48-2-Acps ⇌ NADP + Cis-Cis-D17-29-3-Hydroxyc48-2-Acps in the  Bundle sheath cytosol. MR00834[c], encoded by LOC100273168 or LOC100272980 or LOC100273168 or LOC100272980 or LOC100273168 or LOC100274506 or LOC100273168 or LOC103646607 or LOC100272980 or LOC100272980 or LOC100272980 or LOC100274506 or LOC100272980 or LOC103646607 or LOC100272980 or LOC100274506 or LOC100272980 or LOC103646607 or LOC100274506 or LOC103646607.
- NADPH + Cis-Cis-D17-29-3-Oxo-C48-2-Acps ⇌ NADP + Cis-Cis-D17-29-3-Hydroxyc48-2-Acps in the  Mesophyll cytosol. MR00834[d], encoded by LOC100273168 or LOC100272980 or LOC100273168 or LOC100272980 or LOC100273168 or LOC100274506 or LOC100273168 or LOC103646607 or LOC100272980 or LOC100272980 or LOC100272980 or LOC100274506 or LOC100272980 or LOC103646607 or LOC100272980 or LOC100274506 or LOC100272980 or LOC103646607 or LOC100274506 or LOC103646607.
- Alpha,Alpha'-Trehalose 6-Phosphate + Cpd1G-83 ⇌ Cpd1G-768 + Cpd1G-69 in the  Bundle sheath cytosol. MR00836[c], no gene assigned.
- Alpha,Alpha'-Trehalose 6-Phosphate + Cpd1G-105 ⇌ Cpd1G-771 + Cpd1G-69 in the  Bundle sheath cytosol. MR00837[c], no gene assigned.
- Alpha,Alpha'-Trehalose 6-Phosphate + Cpd1G-106 ⇌ Cpd1G-772 + Cpd1G-69 in the  Bundle sheath cytosol. MR00838[c], no gene assigned.
- Alpha,Alpha'-Trehalose 6-Phosphate + Cpd1G-107 ⇌ Cpd1G-773 + Cpd1G-69 in the  Bundle sheath cytosol. MR00839[c], no gene assigned.
- Alpha,Alpha'-Trehalose 6-Phosphate + Cpd1G-108 ⇌ Cpd1G-774 + Cpd1G-69 in the  Bundle sheath cytosol. MR00840[c], no gene assigned.
- H2O + Cpd1G-774 ⇌ Orthophosphate + Cpd1G-1354 in the  Bundle sheath cytosol. MR00783[c], encoded by LOC100285860 or LOC103634695 or LOC100285860 or GRMZM2G019898 or LOC100285860 or LOC100501482 or LOC100285860 or ra3 or LOC100285860 or LOC103627072 or LOC100285860 or LOC100216724 or LOC100285860 or LOC103653427 or LOC100285860 or LOC103654185 or LOC100285860 or LOC100280165 or LOC100285860 or LOC103647093 or LOC100285860 or LOC100191265 or LOC100285860 or LOC100217143 or LOC100285860 or LOC103643324 or LOC103634695 or GRMZM2G019898 or LOC103634695 or LOC100501482 or LOC103634695 or ra3 or LOC103634695 or LOC103627072 or LOC103634695 or LOC100216724 or LOC103634695 or LOC103653427 or LOC103634695 or LOC103654185 or LOC103634695 or LOC100280165 or LOC103634695 or LOC103647093 or LOC103634695 or LOC100191265 or LOC103634695 or LOC100217143 or LOC103634695 or LOC103643324 or GRMZM2G019898 or LOC100501482 or GRMZM2G019898 or ra3 or GRMZM2G019898 or LOC103627072 or GRMZM2G019898 or LOC100216724 or GRMZM2G019898 or LOC103653427 or GRMZM2G019898 or LOC103654185 or GRMZM2G019898 or LOC100280165 or GRMZM2G019898 or LOC103647093 or GRMZM2G019898 or LOC100191265 or GRMZM2G019898 or LOC100217143 or GRMZM2G019898 or LOC103643324 or LOC100501482 or ra3 or LOC100501482 or LOC103627072 or LOC100501482 or LOC100216724 or LOC100501482 or LOC103653427 or LOC100501482 or LOC103654185 or LOC100501482 or LOC100280165 or LOC100501482 or LOC103647093 or LOC100501482 or LOC100191265 or LOC100501482 or LOC100217143 or LOC100501482 or LOC103643324 or ra3 or LOC103627072 or ra3 or LOC100216724 or ra3 or LOC103653427 or ra3 or LOC103654185 or ra3 or LOC100280165 or ra3 or LOC103647093 or ra3 or LOC100191265 or ra3 or LOC100217143 or ra3 or LOC103643324 or LOC103627072 or LOC100216724 or LOC103627072 or LOC103653427 or LOC103627072 or LOC103654185 or LOC103627072 or LOC100280165 or LOC103627072 or LOC103647093 or LOC103627072 or LOC100191265 or LOC103627072 or LOC100217143 or LOC103627072 or LOC103643324 or LOC100216724 or LOC103653427 or LOC100216724 or LOC103654185 or LOC100216724 or LOC100280165 or LOC100216724 or LOC103647093 or LOC100216724 or LOC100191265 or LOC100216724 or LOC100217143 or LOC100216724 or LOC103643324 or LOC103653427 or LOC103654185 or LOC103653427 or LOC100280165 or LOC103653427 or LOC103647093 or LOC103653427 or LOC100191265 or LOC103653427 or LOC100217143 or LOC103653427 or LOC103643324 or LOC103654185 or LOC100280165 or LOC103654185 or LOC103647093 or LOC103654185 or LOC100191265 or LOC103654185 or LOC100217143 or LOC103654185 or LOC103643324 or LOC100280165 or LOC103647093 or LOC100280165 or LOC100191265 or LOC100280165 or LOC100217143 or LOC100280165 or LOC103643324 or LOC103647093 or LOC100191265 or LOC103647093 or LOC100217143 or LOC103647093 or LOC103643324 or LOC100191265 or LOC100217143 or LOC100191265 or LOC103643324 or LOC100217143 or LOC103643324.
- H2O + Cpd1G-773 ⇌ Orthophosphate + Cpd1G-1353 in the  Bundle sheath cytosol. MR00782[c], encoded by LOC100285860 or LOC103634695 or LOC100285860 or GRMZM2G019898 or LOC100285860 or LOC100501482 or LOC100285860 or ra3 or LOC100285860 or LOC103627072 or LOC100285860 or LOC100216724 or LOC100285860 or LOC103653427 or LOC100285860 or LOC103654185 or LOC100285860 or LOC100280165 or LOC100285860 or LOC103647093 or LOC100285860 or LOC100191265 or LOC100285860 or LOC100217143 or LOC100285860 or LOC103643324 or LOC103634695 or GRMZM2G019898 or LOC103634695 or LOC100501482 or LOC103634695 or ra3 or LOC103634695 or LOC103627072 or LOC103634695 or LOC100216724 or LOC103634695 or LOC103653427 or LOC103634695 or LOC103654185 or LOC103634695 or LOC100280165 or LOC103634695 or LOC103647093 or LOC103634695 or LOC100191265 or LOC103634695 or LOC100217143 or LOC103634695 or LOC103643324 or GRMZM2G019898 or LOC100501482 or GRMZM2G019898 or ra3 or GRMZM2G019898 or LOC103627072 or GRMZM2G019898 or LOC100216724 or GRMZM2G019898 or LOC103653427 or GRMZM2G019898 or LOC103654185 or GRMZM2G019898 or LOC100280165 or GRMZM2G019898 or LOC103647093 or GRMZM2G019898 or LOC100191265 or GRMZM2G019898 or LOC100217143 or GRMZM2G019898 or LOC103643324 or LOC100501482 or ra3 or LOC100501482 or LOC103627072 or LOC100501482 or LOC100216724 or LOC100501482 or LOC103653427 or LOC100501482 or LOC103654185 or LOC100501482 or LOC100280165 or LOC100501482 or LOC103647093 or LOC100501482 or LOC100191265 or LOC100501482 or LOC100217143 or LOC100501482 or LOC103643324 or ra3 or LOC103627072 or ra3 or LOC100216724 or ra3 or LOC103653427 or ra3 or LOC103654185 or ra3 or LOC100280165 or ra3 or LOC103647093 or ra3 or LOC100191265 or ra3 or LOC100217143 or ra3 or LOC103643324 or LOC103627072 or LOC100216724 or LOC103627072 or LOC103653427 or LOC103627072 or LOC103654185 or LOC103627072 or LOC100280165 or LOC103627072 or LOC103647093 or LOC103627072 or LOC100191265 or LOC103627072 or LOC100217143 or LOC103627072 or LOC103643324 or LOC100216724 or LOC103653427 or LOC100216724 or LOC103654185 or LOC100216724 or LOC100280165 or LOC100216724 or LOC103647093 or LOC100216724 or LOC100191265 or LOC100216724 or LOC100217143 or LOC100216724 or LOC103643324 or LOC103653427 or LOC103654185 or LOC103653427 or LOC100280165 or LOC103653427 or LOC103647093 or LOC103653427 or LOC100191265 or LOC103653427 or LOC100217143 or LOC103653427 or LOC103643324 or LOC103654185 or LOC100280165 or LOC103654185 or LOC103647093 or LOC103654185 or LOC100191265 or LOC103654185 or LOC100217143 or LOC103654185 or LOC103643324 or LOC100280165 or LOC103647093 or LOC100280165 or LOC100191265 or LOC100280165 or LOC100217143 or LOC100280165 or LOC103643324 or LOC103647093 or LOC100191265 or LOC103647093 or LOC100217143 or LOC103647093 or LOC103643324 or LOC100191265 or LOC100217143 or LOC100191265 or LOC103643324 or LOC100217143 or LOC103643324.
- H2O + Cpd1G-772 ⇌ Orthophosphate + Cpd1G-1346 in the  Bundle sheath cytosol. MR00781[c], encoded by LOC100285860 or LOC103634695 or LOC100285860 or GRMZM2G019898 or LOC100285860 or LOC100501482 or LOC100285860 or ra3 or LOC100285860 or LOC103627072 or LOC100285860 or LOC100216724 or LOC100285860 or LOC103653427 or LOC100285860 or LOC103654185 or LOC100285860 or LOC100280165 or LOC100285860 or LOC103647093 or LOC100285860 or LOC100191265 or LOC100285860 or LOC100217143 or LOC100285860 or LOC103643324 or LOC103634695 or GRMZM2G019898 or LOC103634695 or LOC100501482 or LOC103634695 or ra3 or LOC103634695 or LOC103627072 or LOC103634695 or LOC100216724 or LOC103634695 or LOC103653427 or LOC103634695 or LOC103654185 or LOC103634695 or LOC100280165 or LOC103634695 or LOC103647093 or LOC103634695 or LOC100191265 or LOC103634695 or LOC100217143 or LOC103634695 or LOC103643324 or GRMZM2G019898 or LOC100501482 or GRMZM2G019898 or ra3 or GRMZM2G019898 or LOC103627072 or GRMZM2G019898 or LOC100216724 or GRMZM2G019898 or LOC103653427 or GRMZM2G019898 or LOC103654185 or GRMZM2G019898 or LOC100280165 or GRMZM2G019898 or LOC103647093 or GRMZM2G019898 or LOC100191265 or GRMZM2G019898 or LOC100217143 or GRMZM2G019898 or LOC103643324 or LOC100501482 or ra3 or LOC100501482 or LOC103627072 or LOC100501482 or LOC100216724 or LOC100501482 or LOC103653427 or LOC100501482 or LOC103654185 or LOC100501482 or LOC100280165 or LOC100501482 or LOC103647093 or LOC100501482 or LOC100191265 or LOC100501482 or LOC100217143 or LOC100501482 or LOC103643324 or ra3 or LOC103627072 or ra3 or LOC100216724 or ra3 or LOC103653427 or ra3 or LOC103654185 or ra3 or LOC100280165 or ra3 or LOC103647093 or ra3 or LOC100191265 or ra3 or LOC100217143 or ra3 or LOC103643324 or LOC103627072 or LOC100216724 or LOC103627072 or LOC103653427 or LOC103627072 or LOC103654185 or LOC103627072 or LOC100280165 or LOC103627072 or LOC103647093 or LOC103627072 or LOC100191265 or LOC103627072 or LOC100217143 or LOC103627072 or LOC103643324 or LOC100216724 or LOC103653427 or LOC100216724 or LOC103654185 or LOC100216724 or LOC100280165 or LOC100216724 or LOC103647093 or LOC100216724 or LOC100191265 or LOC100216724 or LOC100217143 or LOC100216724 or LOC103643324 or LOC103653427 or LOC103654185 or LOC103653427 or LOC100280165 or LOC103653427 or LOC103647093 or LOC103653427 or LOC100191265 or LOC103653427 or LOC100217143 or LOC103653427 or LOC103643324 or LOC103654185 or LOC100280165 or LOC103654185 or LOC103647093 or LOC103654185 or LOC100191265 or LOC103654185 or LOC100217143 or LOC103654185 or LOC103643324 or LOC100280165 or LOC103647093 or LOC100280165 or LOC100191265 or LOC100280165 or LOC100217143 or LOC100280165 or LOC103643324 or LOC103647093 or LOC100191265 or LOC103647093 or LOC100217143 or LOC103647093 or LOC103643324 or LOC100191265 or LOC100217143 or LOC100191265 or LOC103643324 or LOC100217143 or LOC103643324.